Pathway: Peroxisome - Pseudoalteromonas sp. MM1
KEGG pathway psmm04146
Organism: Pseudoalteromonas sp. MM1 (Prokaryotes > Bacteria > other Gammaproteobacteria > Pseudoalteromonas)
Projected from a reference pathway through KEGG orthologs, so not all of it need apply to this organism.
Class: Cellular Processes > Transport and catabolism

Peroxisomes are essential organelles that play a key role in redox signalling and lipid homeostasis. They contribute to many crucial metabolic processes such as fatty acid oxidation, biosynthesis of ether lipids and free radical detoxification. The biogenesis of peroxisomes starts with the early peroxins PEX3, PEX16 and PEX19 and proceeds via several steps. The import of membrane proteins into peroxisomes needs PEX19 for recognition, targeting and insertion via docking at PEX3. Matrix proteins in the cytosol are recognized by peroxisomal targeting signals (PTS) and transported to the docking complex at the peroxisomal membrane. Peroxisomes' deficiencies lead to severe and often fatal inherited peroxisomal disorders (PD). PDs are usually classified in two groups. The first group is disorders of peroxisome biogenesis which include Zellweger syndrome, and the second group is single peroxisomal enzyme deficiencies.

[Genes]
* PspMM1_25560: AMP-dependent synthetase [K01897; EC 6.2.1.3]
* PspMM1_37390: long-chain-fatty-acid--CoA ligase [K01897; EC 6.2.1.3]
* PspMM1_12090: hypothetical protein [K03426; EC 3.6.1.22]
* PspMM1_17860: isocitrate dehydrogenase, NADP-dependent [K00031; EC 1.1.1.42]
* icd (PspMM1_18700): isocitrate dehydrogenase [NADP] [K00031; EC 1.1.1.42]
* PspMM1_15420: hydroxymethylglutaryl-CoA lyase [K01640; EC 4.1.3.4]
* PspMM1_26320: catalase [K03781; EC 1.11.1.6]
* PspMM1_34230: catalase [K03781; EC 1.11.1.6]
* PspMM1_19980: superoxide dismutase [K04564; EC 1.15.1.1]
